GCF_964251365.1 (pascalaldo/bigg_models_data): Reactions with no subsystem
Organism: an organism or community that the file does not name
184 reactions and 8 genes.

1. AMP deaminase (AMPD2)
   AMP + H2O → IMP + Ammonia  (cytosol)
   Genes: CLOINNGCF_964251365_16050

2. Anthranilate synthase (NH3) (ANSN)
   Chorismate + Ammonia → Anthranilate + H2O + Pyruvate  (cytosol)
   Genes: CLOINNGCF_964251365_08170

3. Pyruvate acetaldehydetransferase (decarboxylating) (ACLSa_1)
   2 H+ + Pyruvate + Thiamine diphosphate → 2-(alpha-Hydroxyethyl)thiamine diphosphate + CO2  (cytosol)
   Genes: CLOINNGCF_964251365_12450

4. 2-aceto-2-hydroxybutanoate synthase (ACHBS2)
   2-(alpha-Hydroxyethyl)thiamine diphosphate + 2-Oxobutanoate → (S)-2-Aceto-2-hydroxybutanoate + H+ + Thiamine diphosphate  (cytosol)
   Genes: CLOINNGCF_964251365_12450

5. Biomass reaction (Growth)
   0.000223 10-Formyltetrahydrofolate + 0.513689 L-Alanine + 0.000223 S-Adenosyl-L-methionine + 0.295792 L-Arginine + 0.241055 L-Asparagine + 0.241055 L-Aspartate + 54.1248 ATP + 0.005205 Calcium + 0.005205 Chloride + 0.000576 CoA + 0.0001 Co2+ + 0.133508 CTP + 0.000709 Copper + 0.09158 L-Cysteine + 0.026166 DATP + 0.027017 DCTP + 0.027017 DGTP + 0.026166 DTTP + 0.000223 FAD + 0.006715 Fe2+ + 0.007808 Iron (Fe3+) + 0.26316 L-Glutamine + 0.26316 L-Glutamate + 0.612638 Glycine + 0.215096 GTP + 48.6015 H2O + 0.094738 L-Histidine + 0.290529 L-Isoleucine + 0.195193 Potassium + 0.450531 L-Leucine + 0.343161 L-Lysine + 0.153686 L-Methionine + 0.008675 Magnesium + 0.000223 5,10-Methylenetetrahydrofolate + 0.000691 Manganese + 0.0001 Menaquinol 8 + 0.001831 NAD+ + 0.000447 NADP+ + 0.185265 L-Phenylalanine + 0.221055 L-Proline + 0.000223 Pyridoxal 5'-phosphate + 0.000223 Riboflavin C17H20N4O6 + 0.215792 L-Serine + 0.004338 Sulfate + 0.000223 5,6,7,8-Tetrahydrofolate + 0.000223 Thiamine diphosphate + 0.253687 L-Threonine + 0.056843 L-Tryptophan + 0.137896 L-Tyrosine + 0.1 Undecaprenyl-diphospho-N-acetylmuramoyl-(N-acetylglucosamine)-L-ala-D-glu-meso-2,6-diaminopimeloyl-D-ala-D-ala + 0.144104 UTP + 0.423162 L-Valine + 0.000341 Zinc → 53.95 ADP + 53.95 H+ + 53.9457 Phosphate + 0.773903 Diphosphate  (cytosol)

6. Acetolactate synthase (ACLSb_1)
   2-(alpha-Hydroxyethyl)thiamine diphosphate + Pyruvate → (S)-2-Acetolactate + H+ + Thiamine diphosphate  (cytosol)
   Genes: CLOINNGCF_964251365_12450

7. CTP synthase (NH3) (CTPS1_2)
   ATP + Ammonia + UTP → ADP + CTP + H+ + Phosphate  (cytosol)
   Genes: CLOINNGCF_964251365_01550

8. Aldose 1 epimerase (GALM)
   D-Galactose ⇌ Alpha D galactose  (cytosol)

9. Galactokinase (GALK2)
   Alpha D galactose + ATP → ADP + Alpha-D-Galactose 1-phosphate + H+  (cytosol)
   Genes: CLOINNGCF_964251365_16365

10. Glutamine synthetase (GLNS_1)
   ATP + L-Glutamate + Ammonia → ADP + L-Glutamine + Phosphate  (cytosol)
   Genes: CLOINNGCF_964251365_00610

11. Carboxylic acid dissociation (H2CO3D2)
   H+ + Bicarbonate ⇌ Carbonic acid  (cytosol)
   Genes: none (spontaneous)

12. NADH oxidase (NOX), EC 1.6.3.1, 1.6.3.3
   H+ + NADH + O2 → Hydrogen peroxide + NAD+  (cytosol)
   Genes: CLOINNGCF_964251365_11715 and CLOINNGCF_964251365_11720

13. EX_2ameph_e
   2-Aminoethylphosphonate ⇌  (extracellular space)

14. 2  Hydroxymethyl phenol exchange (EX_2hxmp_e)
   2 Hydroxymethyl phenol ⇌  (extracellular space)

15. 2 Phosphoglycolate exchange (EX_2pglyc_e)
   2-Phosphoglycolate ⇌  (extracellular space)

16. 4-Aminobutanoate exchange (EX_4abut_e)
   4-Aminobutanoate ⇌  (extracellular space)

17. 4-Amino-5-hydroxymethyl-2-methylpyrimidin e exchange (EX_4ahmmp_e)
   4-Amino-5-hydroxymethyl-2-methylpyrimidine ⇌  (extracellular space)

18. L-alanine-L-glutamate exchange (EX_LalaLglu_e)
   L-alanine-L-glutamate ⇌  (extracellular space)

19. R  3 Hydroxy 4Z decenic acid exchange (EX_R3hdec4e_e)
   3 Hydroxy 4Z decenic acid ⇌  (extracellular space)

20. Acetaldehyde exchange (EX_acald_e)
   Acetaldehyde ⇌  (extracellular space)

21. N-Acetyl-D-glucosamine exchange (EX_acgam_e)
   N-Acetyl-D-glucosamine ⇌  (extracellular space)

22. N-Acetyl-D-mannosamine exchange (EX_acmana_e)
   N-Acetyl-D-mannosamine ⇌  (extracellular space)

23. EX actn R LPAREN e RPAREN (EX_actn__R_e)
   R Acetoin ⇌  (extracellular space)

24. Adenine exchange (EX_ade_e)
   Adenine ⇌  (extracellular space)

25. Ala L asp L exchange (EX_ala_L_asp__L_e)
   Ala L asp L ⇌  (extracellular space)

26. Ala L glu L exchange (EX_ala_L_glu__L_e)
   Ala L glu L ⇌  (extracellular space)

27. EX_ala_L_thr__L_e
   Ala-L-Thr-L ⇌  (extracellular space)

28. D-Alanine exchange (EX_ala__D_e)
   D-Alanine ⇌  (extracellular space)

29. L-Alanine exchange (EX_ala__L_e)
   L-Alanine ⇌  (extracellular space)

30. Ala-gln exchange (EX_ala_gln_e)
   Ala-Gln ⇌  (extracellular space)

31. Ala-His exchange (EX_ala_his_e)
   Ala-His ⇌  (extracellular space)

32. Ala-leu exchange (EX_ala_leu_e)
   Ala-Leu ⇌  (extracellular space)

33. D-Alanyl-D-alanine exchange (EX_alaala_e)
   D-Alanyl-D-alanine ⇌  (extracellular space)

34. L-alanylglycine exchange (EX_alagly_e)
   L-alanylglycine ⇌  (extracellular space)

35. N-Acetyl-D-glucosamine(anhydrous)N-Acetylmuramic acid exchange (EX_anhgm_e)
   N-Acetyl-D-glucosamine(anhydrous)N-Acetylmuramic acid ⇌  (extracellular space)

36. L-Arabinose exchange (EX_arab__L_e)
   L-Arabinose ⇌  (extracellular space)

37. Arbutin exchange (EX_arbt_e)
   Arbutin ⇌  (extracellular space)

38. L-Arginine exchange (EX_arg__L_e)
   L-Arginine ⇌  (extracellular space)

39. L-Ascorbate exchange (EX_ascb__L_e)
   L-Ascorbate ⇌  (extracellular space)

40. L-Asparagine exchange (EX_asn__L_e)
   L-Asparagine ⇌  (extracellular space)

41. D-Aspartate exchange (EX_asp__D_e)
   D-Aspartate ⇌  (extracellular space)

42. L-Aspartate exchange (EX_asp__L_e)
   L-Aspartate ⇌  (extracellular space)

43. Beta alanyl L alanine exchange (EX_balaala_e)
   Beta alanylL alanine ⇌  (extracellular space)

44. Beta alanyl beta alanine exchange (EX_balabala_e)
   Beta alanyl beta alanine ⇌  (extracellular space)

45. Beta alanyl L glycine exchange (EX_balagly_e)
   Beta alanylL glycine ⇌  (extracellular space)

46. Beta alanyl L leucine exchange (EX_balaleu_e)
   Beta alanylL leucine ⇌  (extracellular space)

47. Beta Alaninamide exchange (EX_balamd_e)
   Beta Alaninamide ⇌  (extracellular space)

48. Biotin exchange (EX_btn_e)
   Biotin ⇌  (extracellular space)

49. Benzoate exchange (EX_bz_e)
   Benzoate ⇌  (extracellular space)

50. Calcium exchange (EX_ca2_e), EC 3.6.3.8
   Calcium ⇌  (extracellular space)

51. Exchange reaction for carnosine (EX_carn_e)
   L-Carnosine ⇌  (extracellular space)

52. Cellobiose exchange (EX_cellb_e)
   Cellobiose ⇌  (extracellular space)

53. Cys-Gly exchange (EX_cgly_e)
   Cys Gly ⇌  (extracellular space)

54. Choline exchange (EX_chol_e)
   Choline ⇌  (extracellular space)

55. EX chols LPAREN e RPAREN (EX_chols_e)
   Choline sulfate ⇌  (extracellular space)

56. Chorismate exchange (EX_chor_e)
   Chorismate ⇌  (extracellular space)

57. Citrate exchange (EX_cit_e)
   Citrate ⇌  (extracellular space)

58. Chloride exchange (EX_cl_e)
   Chloride ⇌  (extracellular space)

59. CO2 exchange (EX_co2_e)
   CO2 ⇌  (extracellular space)

60. EX co LPAREN e RPAREN (EX_co_e)
   Carbon monoxide ⇌  (extracellular space)

61. Co2+ exchange (EX_cobalt2_e)
   Co2+ ⇌  (extracellular space)

62. Cu2+ exchange (EX_cu2_e)
   Copper ⇌  (extracellular space)

63. L-Cysteine exchange (EX_cys__L_e)
   L-Cysteine ⇌  (extracellular space)

64. EX_d23hb_e
   2,3-dihydroxybenzoate ⇌  (extracellular space)

65. EX_dachi_e
   Diacetylchitobiose ⇌  (extracellular space)

66. Deoxycytidine exchange (EX_dcyt_e)
   Deoxycytidine ⇌  (extracellular space)

67. Deoxy D Ribose exchange (EX_drib_e)
   Deoxyribose ⇌  (extracellular space)

68. Exchange of Flavin adenine dinucleotide oxidized (EX_fad_e)
   FAD ⇌  (extracellular space)

69. Fe2+ exchange (EX_fe2_e)
   Fe2+ ⇌  (extracellular space)

70. Fe3+ exchange (EX_fe3_e)
   Iron (Fe3+) ⇌  (extracellular space)

71. Ferrypyoverdine  P putida KT2440 specific  exchange (EX_fe3pyovd_kt_e)
   Ferrypyoverdine P putida KT2440 specific ⇌  (extracellular space)

72. FMN exchange (EX_fmn_e)
   FMN C17H19N4O9P ⇌  (extracellular space)

73. EX fol LPAREN e RPAREN (EX_fol_e)
   Folate ⇌  (extracellular space)

74. D-Fructose exchange (EX_fru_e)
   D-Fructose ⇌  (extracellular space)

75. EX_fuc_e
   L-fuculose ⇌  (extracellular space)

76. Beta D-Galactose exchange (EX_gal_bD_e)
   Beta D-Galactose ⇌  (extracellular space)

77. D-Galactose exchange (EX_gal_e)
   D-Galactose ⇌  (extracellular space)

78. D Galactosamine exchange (EX_galam_e)
   D Galactosamine C6H13NO5 ⇌  (extracellular space)

79. Galactitol exchange (EX_galt_e)
   Galactitol ⇌  (extracellular space)

80. D-Glucosamine exchange (EX_gam_e)
   D-Glucosamine ⇌  (extracellular space)

81. Glycolaldehyde exchange (EX_gcald_e)
   Glycolaldehyde ⇌  (extracellular space)

82. D-Glucose exchange (EX_glc__D_e)
   D-Glucose ⇌  (extracellular space)

83. EX_glc__aD_e
   Alpha D-glucose ⇌  (extracellular space)

84. L-Glutamine exchange (EX_gln__L_e)
   L-Glutamine ⇌  (extracellular space)

85. L-Glutamate exchange (EX_glu__L_e)
   L-Glutamate ⇌  (extracellular space)

86. Gly asn L exchange (EX_gly_asn__L_e)
   Gly asn L ⇌  (extracellular space)

87. Gly asp L exchange (EX_gly_asp__L_e)
   Gly asp L ⇌  (extracellular space)

88. Gly-cys exchange (EX_gly_cys_e)
   Gly-Cys ⇌  (extracellular space)

89. Glycine exchange (EX_gly_e)
   Glycine ⇌  (extracellular space)

90. EX_gly_gln_e
   Gly-Gln ⇌  (extracellular space)

91. Gly glu L exchange (EX_gly_glu__L_e)
   Gly glu L ⇌  (extracellular space)

92. EX_gly_leu_e
   Gly-Leu ⇌  (extracellular space)

93. Gly-met exchange (EX_gly_met_e)
   Gly-Met ⇌  (extracellular space)

94. Gly-Phe exchange (EX_gly_phe_e)
   Gly-Phe ⇌  (extracellular space)

95. Gly pro L exchange (EX_gly_pro__L_e)
   Gly pro L C7H12N2O3 ⇌  (extracellular space)

96. Gly-tyr exchange (EX_gly_tyr_e)
   Gly-Tyr ⇌  (extracellular space)

97. Glycine betaine exchange (EX_glyb_e)
   Glycine betaine ⇌  (extracellular space)

98. Glycerol 3-phosphate exchange (EX_glyc3p_e)
   Glycerol 3-phosphate ⇌  (extracellular space)

99. EX_glyglygln_e
   Glycine-glycine-glutamine tripeptide ⇌  (extracellular space)

100. Reduced glutathione exchange (EX_gthrd_e)
   Reduced glutathione ⇌  (extracellular space)

101. Guanine exchange (EX_gua_e)
   Guanine ⇌  (extracellular space)

102. H2 exchange (EX_h2_e)
   Hydrogen ⇌  (extracellular space)

103. H2O exchange (EX_h2o_e)
   H2O ⇌  (extracellular space)

104. Hydrogen sulfide exchange (EX_h2s_e)
   Hydrogen sulfide ⇌  (extracellular space)

105. H+ exchange (EX_h_e)
   H+ ⇌  (extracellular space)

106. EX_ham_e
   Hydroxylamine ⇌  (extracellular space)

107. L-Histidine exchange (EX_his__L_e)
   L-Histidine ⇌  (extracellular space)

108. Hydroquinone exchange (EX_hqn_e)
   Hydroquinone ⇌  (extracellular space)

109. Hypoxanthine exchange (EX_hxan_e)
   Hypoxanthine ⇌  (extracellular space)

110. L-Isoleucine exchange (EX_ile__L_e)
   L-Isoleucine ⇌  (extracellular space)

111. Myo-Inositol exchange (EX_inost_e)
   Myo-Inositol ⇌  (extracellular space)

112. EX_istfrnA_e
   Iron bound extracellular staphyloferrin A ⇌  (extracellular space)

113. EX_istfrnB_e
   Iron bound extracellular staphyloferrin B ⇌  (extracellular space)

114. K+ exchange (EX_k_e)
   Potassium ⇌  (extracellular space)

115. L-Lactate exchange (EX_lac__L_e)
   L-Lactate ⇌  (extracellular space)

116. Lactose exchange (EX_lcts_e)
   Lactose ⇌  (extracellular space)

117. L-Leucine exchange (EX_leu__L_e)
   L-Leucine ⇌  (extracellular space)

118. L-Lysine exchange (EX_lys__L_e)
   L-Lysine ⇌  (extracellular space)

119. EX_lysglugly_e
   Lysine-glutamine-glycine tripeptide ⇌  (extracellular space)

120. Alpha Methyl D glucoside exchange (EX_madg_e)
   Alpha Methyl D glucoside ⇌  (extracellular space)

121. L-Malate exchange (EX_mal__L_e)
   L-Malate ⇌  (extracellular space)

122. Maltose exchange (EX_malt_e)
   Maltose ⇌  (extracellular space)

123. EX malthp LPAREN e RPAREN (EX_malthp_e)
   Maltoheptaose ⇌  (extracellular space)

124. Maltohexaose exchange (EX_malthx_e)
   Maltohexaose ⇌  (extracellular space)

125. Maltotriose exchange (EX_malttr_e)
   Maltotriose ⇌  (extracellular space)

126. D-Mannose exchange (EX_man_e)
   D-Mannose ⇌  (extracellular space)

127. 2(alpha-D-Mannosyl)-D-glycerate exchange (EX_manglyc_e)
   2(alpha-D-Mannosyl)-D-glycerate ⇌  (extracellular space)

128. Beta Methylglucoside exchange (EX_mbdg_e)
   Beta Methylglucoside ⇌  (extracellular space)

129. Methanol exchange (EX_meoh_e)
   Methanol ⇌  (extracellular space)

130. Met L ala L exchange (EX_met_L_ala__L_e)
   Met L ala L C8H16N2O3S ⇌  (extracellular space)

131. D-Methionine exchange (EX_met__D_e)
   D-Methionine ⇌  (extracellular space)

132. L-Methionine exchange (EX_met__L_e)
   L-Methionine ⇌  (extracellular space)

133. L Methionine S oxide exchange (EX_metox_e)
   L Methionine S oxide ⇌  (extracellular space)

134. L-methionine-R-sulfoxide exchange (EX_metsox_R__L_e)
   L-methionine-R-sulfoxide ⇌  (extracellular space)

135. L-Methionine S-oxide exchange (EX_metsox_S__L_e)
   L-Methionine Sulfoxide ⇌  (extracellular space)

136. Mg exchange (EX_mg2_e)
   Magnesium ⇌  (extracellular space)

137. Mn2+ exchange (EX_mn2_e)
   Manganese ⇌  (extracellular space)

138. D-Mannitol exchange (EX_mnl_e)
   D-Mannitol ⇌  (extracellular space)

139. Methanesulfonate exchange (EX_mso3_e)
   Methanesulfonate ⇌  (extracellular space)

140. (2R,4S)-2-methyl-2,3,3,4-tetrahydroxytetrahydrofuran exchange (EX_mththf_e)
   (2R,4S)-2-methyl-2,3,3,4-tetrahydroxytetrahydrofuran ⇌  (extracellular space)

141. Ammonia exchange (EX_nh4_e)
   Ammonium ⇌  (extracellular space)

142. Nitrate exchange (EX_no3_e)
   Nitrate ⇌  (extracellular space)

143. O2 exchange (EX_o2_e)
   O2 ⇌  (extracellular space)

144. L-Phenylalanine exchange (EX_phe__L_e)
   L-Phenylalanine ⇌  (extracellular space)

145. Protoheme exchange (EX_pheme_e)
   Protoheme ⇌  (extracellular space)

146. Phosphate exchange (EX_pi_e)
   Phosphate ⇌  (extracellular space)

147. Propanoyl phosphate exchange (EX_ppap_e)
   Propanoyl phosphate ⇌  (extracellular space)

148. EX_ppat_e
   Phosphonate ⇌  (extracellular space)

149. L-Proline exchange (EX_pro__L_e)
   L-Proline ⇌  (extracellular space)

150. L-Prolinylglycine exchange (EX_progly_e)
   L-Prolinylglycine ⇌  (extracellular space)

151. EX_prohisglu_e
   Proline-histidine-glutamine tripeptide ⇌  (extracellular space)

152. Putrescine exchange (EX_ptrc_e)
   Putrescine ⇌  (extracellular space)

153. Pyoverdine  P putida specific  exchange (EX_pyovd_kt_e)
   Pyoverdine P putida specific ⇌  (extracellular space)

154. Raffinose exchange (EX_raffin_e)
   Raffinose ⇌  (extracellular space)

155. D-Ribose exchange (EX_rib__D_e)
   D-Ribose ⇌  (extracellular space)

156. Riboflavin exchange (EX_ribflv_e)
   Riboflavin C17H20N4O6 ⇌  (extracellular space)

157. EX s LPAREN e RPAREN (EX_s_e)
   Sulfur ⇌  (extracellular space)

158. Salicin exchange (EX_salcn_e)
   Salicin ⇌  (extracellular space)

159. D-Sorbitol exchange (EX_sbt__D_e)
   D-Sorbitol ⇌  (extracellular space)

160. Selenate exchange (EX_sel_e)
   Selenate ⇌  (extracellular space)

161. D-Serine exchange (EX_ser__D_e)
   D-Serine ⇌  (extracellular space)

162. L-Serine exchange (EX_ser__L_e)
   L-Serine ⇌  (extracellular space)

163. EX_serglugly_e
   Serine-glutamine-glycine tripeptide ⇌  (extracellular space)

164. Selenite exchange (EX_slnt_e)
   Selenite ⇌  (extracellular space)

165. Sulfate exchange (EX_so4_e)
   Sulfate ⇌  (extracellular space)

166. Spermidine exchange (EX_spmd_e)
   Spermidine ⇌  (extracellular space)

167. EX_stfrnA_e
   Staphyloferrin A ⇌  (extracellular space)

168. EX_stfrnB_e
   Staphyloferrin B ⇌  (extracellular space)

169. Sucrose exchange (EX_sucr_e)
   Sucrose ⇌  (extracellular space)

170. Sulfoacetate exchange (EX_sula_e)
   Sulfoacetate ⇌  (extracellular space)

171. EX_tgt_e
   Tagatose ⇌  (extracellular space)

172. Thiamin exchange (EX_thm_e)
   Thiamin ⇌  (extracellular space)

173. L-Threonine exchange (EX_thr__L_e)
   L-Threonine ⇌  (extracellular space)

174. Thymine exchange (EX_thym_e)
   Thymine ⇌  (extracellular space)

175. EX_tmam_e
   Trimethylamine ⇌  (extracellular space)

176. Trehalose exchange (EX_tre_e)
   Trehalose ⇌  (extracellular space)

177. L-Tryptophan exchange (EX_trp__L_e)
   L-Tryptophan ⇌  (extracellular space)

178. L-Tyrosine exchange (EX_tyr__L_e)
   L-Tyrosine ⇌  (extracellular space)

179. Uracil exchange (EX_ura_e)
   Uracil ⇌  (extracellular space)

180. Urea exchange (EX_urea_e)
   Urea ⇌  (extracellular space)

181. L-Valine exchange (EX_val__L_e)
   L-Valine ⇌  (extracellular space)

182. Xanthine exchange (EX_xan_e)
   Xanthine ⇌  (extracellular space)

183. D-Xylose exchange (EX_xyl__D_e)
   D-Xylose ⇌  (extracellular space)

184. Zinc exchange (EX_zn2_e)
   Zinc ⇌  (extracellular space)

Genes: CLOINNGCF_964251365_12450, CLOINNGCF_964251365_16050, CLOINNGCF_964251365_08170, CLOINNGCF_964251365_01550, CLOINNGCF_964251365_16365, CLOINNGCF_964251365_00610, CLOINNGCF_964251365_11715, CLOINNGCF_964251365_11720